Lactobacillus plantarum strain Nizo2494 (Tjmoutinho/Lactobacillus): Reactions with no subsystem (part 1 of 2)
Organism: Lactiplantibacillus plantarum
288 reactions and 252 genes.

- H2O + N-Acyl-L-aspartate <=> L-Aspartate + Carboxylic acid in the cytosol. N-Acyl-L-aspartate amidohydrolase (EC 3.5.1.15), encoded by 1590_._205_._peg_._2563.
- H2O + gly-asp-L <=> Glycine + L-Aspartate in the cytosol. aminopeptidase (EC 3.4.13.18), encoded by 1590_._205_._peg_._1095 or 1590_._205_._peg_._196.
- H2O + Gly-Phe <=> Glycine + L-Phenylalanine in the cytosol. Gly-Phe aminopeptidase (EC 3.4.11.2), encoded by 1590_._205_._peg_._1095 or 1590_._205_._peg_._196.
- H2O + L-alanylglycine <=> Glycine + L-Alanine in the cytosol. aminopeptidase (EC 3.4.13.18), encoded by 1590_._205_._peg_._1095 or 1590_._205_._peg_._196.
- H2O + Gly-Tyr <=> Glycine + L-Tyrosine in the cytosol. Gly-Try aminopeptidase (EC 3.4.11.2), encoded by 1590_._205_._peg_._1095 or 1590_._205_._peg_._196.
- H2O + Gly-Gln <=> Glycine + L-Glutamine in the cytosol. aminopeptidase (EC 3.4.13.18), encoded by 1590_._205_._peg_._1095 or 1590_._205_._peg_._196.
- H2O + Gly-Cys <=> Glycine + L-Cysteine in the cytosol. Gly-Cys aminopeptidase (EC 3.4.11.2), encoded by 1590_._205_._peg_._1095 or 1590_._205_._peg_._196.
- H2O + gly-glu-L <=> L-Glutamate + Glycine in the cytosol. methionyl aminopeptidase, encoded by 1590_._205_._peg_._1095 or 1590_._205_._peg_._196.
- ATP + L-Glutamate + 10-Formyltetrahydrofolate => ADP + Phosphate + H+ + 10-Formyl-THF-L-glutamate in the cytosol. 10-Formyltetrahydrofolate:L-glutamate ligase (ADP-forming) (EC 6.3.2.12, 6.3.2.17), encoded by (1590_._205_._peg_._2825 or 1590_._205_._peg_._767) and (1590_._205_._peg_._2825 or 1590_._205_._peg_._767).
- H2O + ala-L-glu-L <=> L-Glutamate + L-Alanine in the cytosol. methionyl aminopeptidase, encoded by 1590_._205_._peg_._1095 or 1590_._205_._peg_._196.
- 2-Oxoglutarate + 4-Hydroxy-L-glutamate <=> L-Glutamate + 4-Hydroxy-2-oxoglutarate in the cytosol. 4-Hydroxy-L-glutamate:2-oxoglutarate aminotransferase (EC 2.6.1.23), encoded by 1590_._205_._peg_._1174 or 1590_._205_._peg_._2507 or 1590_._205_._peg_._2508 or 1590_._205_._peg_._335 or 1590_._205_._peg_._337 or 1590_._205_._peg_._63 or 1590_._205_._peg_._964.
- ATP + L-Glutamate + H+ <=> ADP + L-Glutamyl 1-phosphate in the cytosol. ATP:L-glutamate 1-phosphotransferase (EC 2.7.2.13), encoded by 1590_._205_._peg_._3108.
- 41.2914 ATP + 0.00793966 NAD + 0.00793966 NADP + 0.00793966 CoA + 0.00793966 FAD + 0.00793966 Pyridoxal phosphate + 0.00793966 S-Adenosyl-L-methionine + 0.261005 L-Glutamate + 0.00793966 Heme + 0.00793966 Mn2+ + 0.409331 Glycine + 0.00793966 Zn2+ + 0.267561 L-Alanine + 0.0424026 GTP + 0.323695 L-Lysine + 0.148326 L-Aspartate + 0.00793966 GSH + 0.00793966 Sulfate + 0.193398 L-Arginine + 0.0261242 CTP + 0.261005 L-Glutamine + 0.216753 L-Serine + 0.00793966 TPP + 0.00793966 Cu2+ + 0.113498 L-Methionine + 0.0282247 UTP + 0.00793966 Ca2+ + 0.0544956 L-Tryptophan + 0.176189 L-Phenylalanine + 41.257 H+ + 0.11104 L-Tyrosine + 0.056954 L-Cysteine + 0.00793966 Tetrahydrofolate + 0.00793966 Cl- + 0.34746 L-Leucine + 0.0149263 dATP + 0.00793966 Putrescine + 0.0819482 L-Histidine + 0.161028 L-Proline + 0.148326 L-Asparagine + 0.00793966 Co2+ + 0.307716 L-Valine + 0.186842 L-Threonine + 0.00793966 Calomide + 0.00793966 10-Formyltetrahydrofolate + 0.00793966 K+ + 0.00793966 Riboflavin + 0.0119486 dGTP + 0.00793966 Mg + 0.00793966 Spermidine + 0.270429 L-Isoleucine + 0.00793966 5-Methyltetrahydrofolate + 0.0119486 dCTP + 0.0149263 TTP + 0.00793966 Siroheme + 0.00180606 Bactoprenyl diphosphate + 0.00793966 Fe2+ + 0.00793966 fe3 + 0.00180606 tcam + 0.00793966 ACP + 0.00793966 2-Demethylmenaquinone 8 + 0.00793966 Menaquinone 8 + 0.00858713 phosphatidylethanolamine dioctadecanoyl + 0.00858713 Phosphatidylglycerol dioctadecanoyl + 0.00793966 Ubiquinone-8 + 0.00180606 Peptidoglycan polymer (n subunits) + 0.00180606 glycerol teichoic acid (n=45), linked, unsubstituted + 0.00180606 glycerol teichoic acid (n=45), linked, D-ala substituted + 0.00180606 glycerol teichoic acid (n=45), linked, glucose substituted + 0.00858713 Diisoheptadecanoylphosphatidylethanolamine + 0.00858713 Dianteisoheptadecanoylphosphatidylethanolamine + 0.00858713 Diisoheptadecanoylphosphatidylglycerol + 0.00858713 Dianteisoheptadecanoylphosphatidylglycerol + 0.00180606 Stearoyllipoteichoic acid (n=24), linked, unsubstituted + 0.00180606 Isoheptadecanoyllipoteichoic acid (n=24), linked, unsubstituted + 0.00180606 Anteisoheptadecanoyllipoteichoic acid (n=24), linked, unsubstituted + 0.00180606 Stearoyllipoteichoic acid (n=24), linked, glucose substituted + 0.00180606 Isoheptadecanoyllipoteichoic acid (n=24), linked, glucose substituted + 0.00180606 Anteisoheptadecanoyllipoteichoic acid (n=24), linked, glucose substituted + 0.00180606 Stearoyllipoteichoic acid (n=24), linked, N-acetyl-D-glucosamine + 0.00180606 Isoheptadecanoyllipoteichoic acid (n=24), linked, N-acetyl-D-glucosamine + 0.00180606 Anteisoheptadecanoyllipoteichoic acid (n=24), linked, N-acetyl-D-glucosamine + 0.00180606 Stearoyllipoteichoic acid (n=24), linked, D-alanine substituted + 0.00180606 Isoheptadecanoyllipoteichoic acid (n=24), linked, D-alanine substituted + 0.00180606 Anteisoheptadecanoyllipoteichoic acid (n=24), linked, D-alanine substituted + 0.00858713 Stearoylcardiolipin (B. subtilis) + 0.00858713 Isoheptadecanoylcardiolipin (B. subtilis) + 0.00858713 Anteisoheptadecanoylcardiolipin (B. subtilis) + Protein biosynthesis + DNA replication + RNA transcription => 45.354 H2O + 41.257 ADP + 41.2491 Phosphate + 0.184896 PPi + 0.00793966 Dimethylbenzimidazole + 0.00793966 Cobinamide + Biomass + 0.00793966 apo-ACP + 0.00722423 Peptidoglycan polymer (n-1 subunits) in the cytosol. GramPositiveBiomass auto biomass, no gene assigned.
- Prenol-45n teichoic acid-glucose substituted + Peptidoglycan polymer (n-1 subunits) <=> H+ + Undecaprenylphosphate + glycerol teichoic acid (n=45), linked, glucose substituted in the cytosol. Teichoic acid (glucose substituted) export (EC 3.6.3.40), encoded by 1590_._205_._peg_._1188 and 1590_._205_._peg_._1189.
- Prenol-45n teichoic acid + Peptidoglycan polymer (n-1 subunits) <=> H+ + Undecaprenylphosphate + glycerol teichoic acid (n=45), linked, unsubstituted in the cytosol. Teichoic acid (unsubstituted) export (EC 3.6.3.40), encoded by 1590_._205_._peg_._1188 and 1590_._205_._peg_._1189.
- Prenol-45n teichoic acid-alanine substituted + Peptidoglycan polymer (n-1 subunits) <=> H+ + Undecaprenylphosphate + glycerol teichoic acid (n=45), linked, D-ala substituted in the cytosol. Teichoic acid (D-alanine substituted) export (EC 3.6.3.40), encoded by 1590_._205_._peg_._1188 and 1590_._205_._peg_._1189.
- Undecaprenyl-diphospho-N-acetylmuramoyl--N-acetylglucosamine-L-ala-D-glu-meso-2-6-diaminopimeloyl-D-ala-D-ala + Peptidoglycan polymer (n-1 subunits) <=> Bactoprenyl diphosphate + Peptidoglycan polymer (n subunits) in the cytosol. Peptidoglycan subunit synthesis, encoded by 1590_._205_._peg_._332 or 1590_._205_._peg_._52.
- H2O + ala-L-Thr-L <=> L-Alanine + L-Threonine in the cytosol. methionyl aminopeptidase, encoded by 1590_._205_._peg_._1095 or 1590_._205_._peg_._196.
- H2O + Ala-Gln <=> L-Alanine + L-Glutamine in the cytosol. aminopeptidase (EC 3.4.13.18), encoded by 1590_._205_._peg_._1095 or 1590_._205_._peg_._196.
- H2O + ala-L-asp-L <=> L-Alanine + L-Aspartate in the cytosol. aminopeptidase (EC 3.4.13.18), encoded by 1590_._205_._peg_._1095 or 1590_._205_._peg_._196.
- H2O + Ala-His <=> L-Alanine + L-Histidine in the cytosol. aminopeptidase (EC 3.4.13.18), encoded by 1590_._205_._peg_._1095 or 1590_._205_._peg_._196.
- H2O + H+ + met-L-ala-L <=> L-Alanine + L-Methionine in the cytosol. methionyl aminopeptidase, encoded by 1590_._205_._peg_._1095 or 1590_._205_._peg_._196.
- H2O + Gly-Met <=> Glycine + L-Methionine in the cytosol. aminopeptidase (EC 3.4.13.18), encoded by 1590_._205_._peg_._1095 or 1590_._205_._peg_._196.
- H2O + Gly-Leu <=> Glycine + L-Leucine in the cytosol. Gly-Leu aminopeptidase (EC 3.4.11.2), encoded by 1590_._205_._peg_._1095 or 1590_._205_._peg_._196.
- H2O + Glycodeoxycholate <=> Glycine + Deoxycholate in the cytosol. Glycodeoxycholate amidohydrolase (EC 3.5.1.24), encoded by 1590_._205_._peg_._2287.
- H2O + gly-asn-L <=> Glycine + L-Asparagine in the cytosol. methionyl aminopeptidase, encoded by 1590_._205_._peg_._1095 or 1590_._205_._peg_._196.
- H2O + Taurodeoxycholate <=> Taurine + Deoxycholate in the cytosol. Taurodeoxycholate amidohydrolase (EC 3.5.1.24), encoded by 1590_._205_._peg_._2287.
- H2O + 2 NAD + L-Histidinol <=> 2 NADH + 3 H+ + L-Histidine in the cytosol. L-Histidinol:NAD+ oxidoreductase (EC 1.1.1.23), encoded by 1590_._205_._peg_._2607.
- ATP + L-Tyrosine + L-Cysteine + 1-deoxy-D-xylulose5-phosphate => H2O + CO2 + PPi + AMP + L-Alanine + 2 H+ + 4-Methyl-5--2-phosphoethyl-thiazole + 4-Hydroxy-benzylalcohol in the cytosol. thiazole phosphate synthesis, encoded by 1590_._205_._peg_._895.
- Succinate + H+ + Cystathionine <=> L-Cysteine + O-Succinyl-L-homoserine in the cytosol. O-Succinyl-L-homoserine succinate-lyase (adding cysteine) (EC 2.5.1.48), encoded by 1590_._205_._peg_._2548.
- H2O + O-Acylcarnitine <=> Carboxylic acid + H+ + Carnitine in the cytosol. O-Acylcarnitine acylhydrolase (EC 3.1.1.28), encoded by 1590_._205_._peg_._858.
- H2O + Amide <=> NH3 + Carboxylic acid in the cytosol. rxn07056 (EC 3.5.1.1, 3.5.1.12, 3.5.1.19), encoded by 1590_._205_._peg_._1341 or 1590_._205_._peg_._1752 or 1590_._205_._peg_._2598 or 1590_._205_._peg_._567.
- 24 UDP-glucose + Palmitoyllipoteichoic acid (n=24), linked, unsubstituted <=> 24 UDP + Palmitoyllipoteichoic acid (n=24), linked, glucose substituted in the cytosol. palmitoyl-lipoteichoic acid synthesis (n=24), linked, glucose substituted (EC 2.4.1.52), encoded by 1590_._205_._peg_._1480 or 1590_._205_._peg_._1481 or 1590_._205_._peg_._1482 or 1590_._205_._peg_._1483 or 1590_._205_._peg_._1484 or 1590_._205_._peg_._1793.
- CoA + Myristoyl-ACP <=> Myristoyl-CoA + ACP in the cytosol. [Acyl-carrier-protein] acetyltransferase, encoded by 1590_._205_._peg_._126.
- CoA + H+ + Octodecanoyl-ACP <=> strcoa + ACP in the cytosol. stearyl-ACP:[acyl-carrier-protein] transferase (EC 2.3.1.3), encoded by 1590_._205_._peg_._126.
- CoA + 2 H+ + 13-methyl-tetra-decanoyl-ACP <=> fa3coa + ACP in the cytosol. 13-methyl-tetra-decanoyl-ACP:[acyl-carrier-protein] transferase (EC 2.3.1.0), encoded by 1590_._205_._peg_._126.
- 2-Methylbutyryl-CoA + ACP <=> CoA + H+ + 2-methylbutyryl-ACP in the cytosol. 2-methylbutanoyl-CoA:[acyl-carrier-protein] transferase (EC 2.3.1.0), encoded by 1590_._205_._peg_._126.
- Malonyl-acyl-carrierprotein- + 2-methylbutyryl-ACP => CO2 + ACP + 4-methyl-3-oxo-hexanoyl-ACP in the cytosol. 4-methyl-3-oxo-hexanoyl-ACP:malonyl-[acyl-carrier-protein] C-acyltransferase (decarboxylating) (EC 2.3.1.0), encoded by (1590_._205_._peg_._1033 or 1590_._205_._peg_._128) and 1590_._205_._peg_._124.
- Isobutyryl-CoA + ACP <=> CoA + H+ + isobutyryl-ACP in the cytosol. 2-methylpropionyl-CoA:[acyl-carrier-protein] transferase (EC 2.3.1.0), encoded by 1590_._205_._peg_._126.
- Malonyl-acyl-carrierprotein- + isobutyryl-ACP => CO2 + ACP + 4-methyl-3-oxo-pentanoyl-ACP in the cytosol. 2-methylpropionyl-ACP:malonyl-[acyl-carrier-protein] C-acyltransferase (decarboxylating) (EC 2.3.1.0), encoded by (1590_._205_._peg_._1033 or 1590_._205_._peg_._128) and 1590_._205_._peg_._124.
- CoA + 2 H+ + 14-methyl-hexa-decanoyl-ACP <=> fa12coa + ACP in the cytosol. 14-methyl-hexa-decanoyl-ACP:[acyl-carrier-protein] transferase (EC 2.3.1.0), encoded by 1590_._205_._peg_._126.
- Glycerol-3-phosphate + fa12coa => CoA + 1-anteisoheptadecanoyl-sn-glycerol 3-phosphate in the cytosol. anteisoheptadecanoyl-glycerol-3-phosphate O-acyltransferase (EC 2.3.1.15), no gene assigned.
- fa12coa + 1-anteisoheptadecanoyl-sn-glycerol 3-phosphate => CoA + H+ + 1,2-dianteisoheptadecanoyl-sn-glycerol 3-phosphate in the cytosol. anteisoheptadecanoyl-1-acylglycerol-3-phosphate O-acyltransferase (EC 2.3.1.51), no gene assigned.
- CTP + 1,2-dianteisoheptadecanoyl-sn-glycerol 3-phosphate <=> PPi + H+ + CDP-1,2-dianteisoheptadecanoylglycerol in the cytosol. anteisoheptadecanoyl-phosphatidate cytidylyltransferase (EC 2.7.7.41), encoded by 1590_._205_._peg_._2245.
- Glycerol-3-phosphate + CDP-1,2-dianteisoheptadecanoylglycerol <=> CMP + Dianteisoheptadecanoylphosphatidylglycerophosphate in the cytosol. anteisoheptadecanoyl-CDPdiacylglycerol:sn-glycerol-3-phosphate 3-phosphatidyltransferase (EC 2.7.8.5), encoded by 1590_._205_._peg_._782.
- H2O + Dianteisoheptadecanoylphosphatidylglycerophosphate => Phosphate + H+ + Dianteisoheptadecanoylphosphatidylglycerol in the cytosol. anteisoheptadecanoyl-Phosphatidylglycerophosphate phosphohydrolase (EC 3.1.3.27), no gene assigned.
- 2 Dianteisoheptadecanoylphosphatidylglycerol => Glycerol + Anteisoheptadecanoylcardiolipin (B. subtilis) in the cytosol. anteisoheptadecanoyl-cardiolipin synthase, no gene assigned.
- H2O + Glycerophosphoglycerol <=> H+ + Glycerol-3-phosphate + Glycerol in the cytosol. Glycerophosphodiester phosphodiesterase (Glycerophosphoglycerol) (EC 3.1.4.46), encoded by 1590_._205_._peg_._1499 or 1590_._205_._peg_._211 or 1590_._205_._peg_._2589.
- Glycerol-3-phosphate + CDP-1,2-diisopentadecanoylglycerol <=> CMP + Diisopentadecanoylphosphatidylglycerophosphate in the cytosol. isopentadecanoyl-CDPdiacylglycerol:sn-glycerol-3-phosphate 3-phosphatidyltransferase (EC 2.7.8.5), encoded by 1590_._205_._peg_._782.
- Glycerol-3-phosphate + CDP-1,2-dianteisopentadecanoylglycerol <=> CMP + Dianteisopentadecanoylphosphatidylglycerophosphate in the cytosol. anteisopentadecanoyl-CDPdiacylglycerol:sn-glycerol-3-phosphate 3-phosphatidyltransferase (EC 2.7.8.5), encoded by 1590_._205_._peg_._782.
- Glycerol-3-phosphate + CDP-1,2-dihexadecanoylglycerol <=> CMP + Phosphatidylglycerophosphate dihexadecanoyl in the cytosol. Phosphatidylglycerol synthase (n-C16:0) (EC 2.7.8.5), encoded by 1590_._205_._peg_._782.
- Glycerol-3-phosphate + CDP-1,2-dioctadec-11-enoylglycerol <=> CMP + Phosphatidylglycerophosphate dioctadec-11-enoyl in the cytosol. Phosphatidylglycerol synthase (n-C18:1) (EC 2.7.8.5), encoded by 1590_._205_._peg_._782.
- Glycerol-3-phosphate + CDP-1,2-diisohexadecanoylglycerol <=> CMP + Diisohexadecanoylphosphatidylglycerophosphate in the cytosol. isohexadecanoyl-CDPdiacylglycerol:sn-glycerol-3-phosphate 3-phosphatidyltransferase (EC 2.7.8.5), encoded by 1590_._205_._peg_._782.
- Glycerol-3-phosphate + CDP-1,2-dioctadecanoylglycerol <=> CMP + Phosphatidylglycerophosphate dioctadecanoyl in the cytosol. Phosphatidylglycerol synthase (n-C18:0) (EC 2.7.8.5), encoded by 1590_._205_._peg_._782.
- Glycerol-3-phosphate + CDP-1,2-ditetradec-7-enoylglycerol <=> CMP + Phosphatidylglycerophosphate ditetradec-7-enoyl in the cytosol. Phosphatidylglycerol synthase (n-C14:1) (EC 2.7.8.5), encoded by 1590_._205_._peg_._782.
- Glycerol-3-phosphate + CDP-1,2-ditetradecanoylglycerol <=> CMP + Phosphatidylglycerophosphate ditetradecanoyl in the cytosol. Phosphatidylglycerol synthase (n-C14:0) (EC 2.7.8.5), encoded by 1590_._205_._peg_._782.
- Glycerol-3-phosphate + CDP-1,2-diisoheptadecanoylglycerol <=> CMP + Diisoheptadecanoylphosphatidylglycerophosphate in the cytosol. isoheptadecanoyl-CDPdiacylglycerol:sn-glycerol-3-phosphate 3-phosphatidyltransferase (EC 2.7.8.5), encoded by 1590_._205_._peg_._782.
- H2O + Diisoheptadecanoylphosphatidylglycerophosphate => Phosphate + H+ + Diisoheptadecanoylphosphatidylglycerol in the cytosol. isoheptadecanoyl-Phosphatidylglycerophosphate phosphohydrolase (EC 3.1.3.27), no gene assigned.
- 2 Diisoheptadecanoylphosphatidylglycerol => Glycerol + Isoheptadecanoylcardiolipin (B. subtilis) in the cytosol. isoheptadecanoyl-cardiolipin synthase, no gene assigned.
- Glycerol-3-phosphate + CDP-1,2-diisotetradecanoylglycerol <=> CMP + Diisotetradecanoylphosphatidylglycerophosphate in the cytosol. isotetradecanoyl-CDPdiacylglycerol:sn-glycerol-3-phosphate 3-phosphatidyltransferase (EC 2.7.8.5), encoded by 1590_._205_._peg_._782.
- Glycerol-3-phosphate + CDP-1,2-didodecanoylglycerol <=> CMP + Phosphatidylglycerophosphate didodecanoyl in the cytosol. Phosphatidylglycerol synthase (n-C12:0) (EC 2.7.8.5), encoded by 1590_._205_._peg_._782.
- Glycerol-3-phosphate + CDP-1,2-dihexadec-9-enoylglycerol <=> CMP + Phosphatidylglycerophosphate dihexadec-9-enoyl in the cytosol. Phosphatidylglycerol synthase (n-C16:1) (EC 2.7.8.5), encoded by 1590_._205_._peg_._782.
- 2 H+ + Glycerol-3-phosphate + ocdca => H2O + 2-octadecanoyl-sn-glycerol 3-phosphate in the cytosol. Lysophospholipase L2 (2-acylglycerophosphotidate, n-C18:0) (EC 3.1.1.5), no gene assigned.
- H+ + ocdca + 2-octadecanoyl-sn-glycerol 3-phosphate => H2O + 1,2-dioctadecanoyl-sn-glycerol 3-phosphate in the cytosol. Phospholipase A1 (phosphatidate, n-C18:0) (periplasm) (EC 3.1.1.32), no gene assigned.
- CTP + 1,2-dioctadecanoyl-sn-glycerol 3-phosphate <=> PPi + H+ + CDP-1,2-dioctadecanoylglycerol in the cytosol. CDP-diacylglycerol synthetase (n-C18:0) (EC 2.7.7.41), encoded by 1590_._205_._peg_._2245.
- L-Serine + CDP-1,2-dioctadecanoylglycerol => CMP + 2 H+ + phosphatidylserine dioctadecanoyl in the cytosol. Phosphatidylserine syntase (n-C18:0) (EC 2.7.8.8), no gene assigned.
- 2 H+ + phosphatidylserine dioctadecanoyl => CO2 + phosphatidylethanolamine dioctadecanoyl in the cytosol. Phosphatidylserine decarboxylase (n-C18:0) (EC 4.1.1.65), no gene assigned.
- ADP + 1,2-dioctadecanoyl-sn-glycerol 3-phosphate => ATP + 1,2-Diacyl-sn-glycerol dioctadecanoyl in the cytosol. diacylglycerol kinase (n-C18:0) (EC 2.7.1.107), no gene assigned.
- UDP-glucose + 1,2-Diacyl-sn-glycerol dioctadecanoyl => UDP + Monoglucosyl-1,2 distearoylglycerol in the cytosol. stearoyl-UDP-glucosyltransferase (monoglucosyl), no gene assigned.
- UDP-glucose + Monoglucosyl-1,2 distearoylglycerol => UDP + Diglucosyl-1,2 distearoylglycerol in the cytosol. stearoyl-UDP-glucosyltransferase (diglucosyl), no gene assigned.
- 24 CDPglycerol + Diglucosyl-1,2 distearoylglycerol => 24 CMP + 24 H+ + Stearoyllipoteichoic acid (n=24), linked, unsubstituted in the cytosol. stearoyl-lipoteichoic acid synthesis (n=24), linked, unsubstituted (EC 2.7.8.12), no gene assigned.
- 24 UDP-glucose + Stearoyllipoteichoic acid (n=24), linked, unsubstituted <=> 24 UDP + Stearoyllipoteichoic acid (n=24), linked, glucose substituted in the cytosol. stearoyl-lipoteichoic acid synthesis (n=24), linked, glucose substituted (EC 2.4.1.52), encoded by 1590_._205_._peg_._1480 or 1590_._205_._peg_._1481 or 1590_._205_._peg_._1482 or 1590_._205_._peg_._1483 or 1590_._205_._peg_._1484 or 1590_._205_._peg_._1793.
- 24 ATP + 24 D-Alanine + Stearoyllipoteichoic acid (n=24), linked, unsubstituted => 24 PPi + 24 AMP + 48 H+ + Stearoyllipoteichoic acid (n=24), linked, D-alanine substituted in the cytosol. stearoyl-lipoteichoic acid synthesis (n=24), unlinked, D-alanine substituted, encoded by 1590_._205_._peg_._2275.
- 24 UDP-N-acetylglucosamine + Stearoyllipoteichoic acid (n=24), linked, unsubstituted => 24 UDP + Stearoyllipoteichoic acid (n=24), linked, N-acetyl-D-glucosamine in the cytosol. stearoyl-lipoteichoic acid synthesis (n=24), linked, N-acetylglucosamine substituted (EC 2.7.8.-), no gene assigned.
- Glycerol-3-phosphate + fa11coa => CoA + 1-isoheptadecanoyl-sn-glycerol 3-phosphate in the cytosol. isoheptadecanoyl-glycerol-3-phosphate O-acyltransferase (EC 2.3.1.15), no gene assigned.
- fa11coa + 1-isoheptadecanoyl-sn-glycerol 3-phosphate => CoA + H+ + 1,2-diisoheptadecanoyl-sn-glycerol 3-phosphate in the cytosol. isoheptadecanoyl-1-acylglycerol-3-phosphate O-acyltransferase (EC 2.3.1.51), no gene assigned.
- CTP + 1,2-diisoheptadecanoyl-sn-glycerol 3-phosphate <=> PPi + H+ + CDP-1,2-diisoheptadecanoylglycerol in the cytosol. isoheptadecanoyl-phosphatidate cytidylyltransferase (EC 2.7.7.41), encoded by 1590_._205_._peg_._2245.
- L-Serine + CDP-1,2-diisoheptadecanoylglycerol => CMP + 2 H+ + Diisoheptadecanoylphosphatidylserine in the cytosol. isoheptadecanoyl-CDPdiacylglycerol-serine O-phosphatidyltransferase (EC 2.7.8.8), no gene assigned.
- 2 H+ + Diisoheptadecanoylphosphatidylserine => CO2 + Diisoheptadecanoylphosphatidylethanolamine in the cytosol. isoheptadecanoyl-phosphatidylserine decarboxylase (EC 4.1.1.65), no gene assigned.
- ADP + 1,2-diisoheptadecanoyl-sn-glycerol 3-phosphate => ATP + 1,2-Diisoheptadecanoyl-sn-glycerol in the cytosol. isoheptadecanoyl-Diacylglycerol kinase (EC 2.7.1.107), no gene assigned.
- UDP-glucose + 1,2-Diisoheptadecanoyl-sn-glycerol => UDP + Monoglucosyl-1,2 diisoheptadecanoylglycerol in the cytosol. isoheptadecanoyl-UDP-glucosyltransferase (monoglucosyl), no gene assigned.
- UDP-glucose + Monoglucosyl-1,2 diisoheptadecanoylglycerol => UDP + Diglucosyl-1,2 diisoheptadecanoylglycerol in the cytosol. isoheptadecanoyl-UDP-glucosyltransferase (diglucosyl), no gene assigned.
- 24 CDPglycerol + Diglucosyl-1,2 diisoheptadecanoylglycerol => 24 CMP + 24 H+ + Isoheptadecanoyllipoteichoic acid (n=24), linked, unsubstituted in the cytosol. isoheptadecanoyl-lipoteichoic acid synthesis (n=24), linked, unsubstituted (EC 2.7.8.12), no gene assigned.
- 24 UDP-glucose + Isoheptadecanoyllipoteichoic acid (n=24), linked, unsubstituted <=> 24 UDP + Isoheptadecanoyllipoteichoic acid (n=24), linked, glucose substituted in the cytosol. isoheptadecanoyl-lipoteichoic acid synthesis (n=24), linked, glucose substituted (EC 2.4.1.52), encoded by 1590_._205_._peg_._1480 or 1590_._205_._peg_._1481 or 1590_._205_._peg_._1482 or 1590_._205_._peg_._1483 or 1590_._205_._peg_._1484 or 1590_._205_._peg_._1793.
- 24 ATP + 24 D-Alanine + Isoheptadecanoyllipoteichoic acid (n=24), linked, unsubstituted => 24 PPi + 24 AMP + 48 H+ + Isoheptadecanoyllipoteichoic acid (n=24), linked, D-alanine substituted in the cytosol. isoheptadecanoyl-lipoteichoic acid synthesis (n=24), unlinked, D-alanine substituted, encoded by 1590_._205_._peg_._2275.
- 24 UDP-N-acetylglucosamine + Isoheptadecanoyllipoteichoic acid (n=24), linked, unsubstituted => 24 UDP + Isoheptadecanoyllipoteichoic acid (n=24), linked, N-acetyl-D-glucosamine in the cytosol. isoheptadecanoyl-lipoteichoic acid synthesis (n=24), linked, N-acetylglucosamine substituted (EC 2.7.8.-), no gene assigned.
- L-Serine + CDP-1,2-dianteisoheptadecanoylglycerol => CMP + 2 H+ + Dianteisoheptadecanoylphosphatidylserine in the cytosol. anteisoheptadecanoyl-CDPdiacylglycerol-serine O-phosphatidyltransferase (EC 2.7.8.8), no gene assigned.
- 2 H+ + Dianteisoheptadecanoylphosphatidylserine => CO2 + Dianteisoheptadecanoylphosphatidylethanolamine in the cytosol. anteisoheptadecanoyl-phosphatidylserine decarboxylase (EC 4.1.1.65), no gene assigned.
- ADP + 1,2-dianteisoheptadecanoyl-sn-glycerol 3-phosphate => ATP + 1,2-Dianteisoheptadecanoyl-sn-glycerol in the cytosol. anteisoheptadecanoyl-Diacylglycerol kinase (EC 2.7.1.107), no gene assigned.
- UDP-glucose + 1,2-Dianteisoheptadecanoyl-sn-glycerol => UDP + Monoglucosyl-1,2 dianteisoheptadecanoylglycerol in the cytosol. anteisoheptadecanoyl-UDP-glucosyltransferase (monoglucosyl), no gene assigned.
- UDP-glucose + Monoglucosyl-1,2 dianteisoheptadecanoylglycerol => UDP + Diglucosyl-1,2 dianteisoheptadecanoylglycerol in the cytosol. anteisoheptadecanoyl-UDP-glucosyltransferase (diglucosyl), no gene assigned.
- 24 CDPglycerol + Diglucosyl-1,2 dianteisoheptadecanoylglycerol => 24 CMP + 24 H+ + Anteisoheptadecanoyllipoteichoic acid (n=24), linked, unsubstituted in the cytosol. anteisoheptadecanoyl-lipoteichoic acid synthesis (n=24), linked, unsubstituted (EC 2.7.8.12), no gene assigned.
- 24 UDP-glucose + Anteisoheptadecanoyllipoteichoic acid (n=24), linked, unsubstituted <=> 24 UDP + Anteisoheptadecanoyllipoteichoic acid (n=24), linked, glucose substituted in the cytosol. anteisoheptadecanoyl-lipoteichoic acid synthesis (n=24), linked, glucose substituted (EC 2.4.1.52), encoded by 1590_._205_._peg_._1480 or 1590_._205_._peg_._1481 or 1590_._205_._peg_._1482 or 1590_._205_._peg_._1483 or 1590_._205_._peg_._1484 or 1590_._205_._peg_._1793.
- 24 ATP + 24 D-Alanine + Anteisoheptadecanoyllipoteichoic acid (n=24), linked, unsubstituted => 24 PPi + 24 AMP + 48 H+ + Anteisoheptadecanoyllipoteichoic acid (n=24), linked, D-alanine substituted in the cytosol. anteisoheptadecanoyl-lipoteichoic acid synthesis (n=24), unlinked, D-alanine substituted, encoded by 1590_._205_._peg_._2275.
- 24 UDP-N-acetylglucosamine + Anteisoheptadecanoyllipoteichoic acid (n=24), linked, unsubstituted => 24 UDP + Anteisoheptadecanoyllipoteichoic acid (n=24), linked, N-acetyl-D-glucosamine in the cytosol. anteisoheptadecanoyl-lipoteichoic acid synthesis (n=24), linked, N-acetylglucosamine substituted (EC 2.7.8.-), no gene assigned.
- CoA + 2 H+ + 12-methyl-tetra-decanoyl-ACP <=> fa4coa + ACP in the cytosol. 12-methyl-tetra-decanoyl-ACP:[acyl-carrier-protein] transferase (EC 2.3.1.0), encoded by 1590_._205_._peg_._126.
- CoA + 2 H+ + 12-methyl-tridecanoyl-ACP <=> fa1coa + ACP in the cytosol. 12-methyl-tridecanoyl-ACP:[acyl-carrier-protein] transferase (EC 2.3.1.0), encoded by 1590_._205_._peg_._126.
- CoA + 2 H+ + 15-methyl-hexa-decanoyl-ACP <=> fa11coa + ACP in the cytosol. 15-methyl-hexa-decanoyl-ACP:[acyl-carrier-protein] transferase (EC 2.3.1.0), encoded by 1590_._205_._peg_._126.
- CoA + 2 H+ + 14-methyl-pentadecanoyl-ACP <=> fa6coa + ACP in the cytosol. 14-methyl-pentadecanoyl-ACP:[acyl-carrier-protein] transferase (EC 2.3.1.0), encoded by 1590_._205_._peg_._126.
- Isovaleryl-CoA + ACP <=> CoA + H+ + isovaleryl-ACP in the cytosol. 3-methylbutanoyl-CoA:[acyl-carrier-protein] transferase (EC 2.3.1.0), encoded by 1590_._205_._peg_._126.
- Malonyl-acyl-carrierprotein- + isovaleryl-ACP => CO2 + ACP + 5-methyl-3-oxo-hexanoyl-ACP in the cytosol. 3-methylbutanoyl-ACP:malonyl-[acyl-carrier-protein] C-acyltransferase (decarboxylating) (EC 2.3.1.0), encoded by (1590_._205_._peg_._1033 or 1590_._205_._peg_._128) and 1590_._205_._peg_._124.
- NADPH + H+ + 5-methyl-3-oxo-hexanoyl-ACP => NADP + 5-methyl-3-hydroxy-hexanoyl-ACP in the cytosol. 5-methyl-3-oxo-hexanoyl-ACP:NADP+ oxidoreductase (EC 1.1.1.0), no gene assigned.
- 5-methyl-3-hydroxy-hexanoyl-ACP => H2O + 5-methyl-trans-hex-2-enoyl-ACP in the cytosol. 5-methyl-3-hydroxy-hexanoyl-ACP hydro-lyase (EC 4.2.1.0), no gene assigned.
- NADH + H+ + 5-methyl-trans-hex-2-enoyl-ACP => NAD + 5-methyl-hexanoyl-ACP in the cytosol. 5-methyl-trans-hex-2-enoyl-ACP:NAD+ oxidoreductase (A-specific) (EC 1.3.1.0), encoded by 1590_._205_._peg_._118.
- Malonyl-acyl-carrierprotein- + 5-methyl-hexanoyl-ACP => CO2 + ACP + 7-methyl-3-oxo-octanoyl-ACP in the cytosol. 5-methyl-hexanoyl-ACP:malonyl-[acyl-carrier-protein] C-acyltransferase (decarboxylating) (EC 2.3.1.0), encoded by (1590_._205_._peg_._1033 or 1590_._205_._peg_._128) and 1590_._205_._peg_._124.
- NADPH + H+ + 7-methyl-3-oxo-octanoyl-ACP => NADP + 7-methyl-3-hydroxy-octanoyl-ACP in the cytosol. 7-methyl-3-oxo-octanoyl-ACP:NADP+ oxidoreductase (EC 1.1.1.0), no gene assigned.
- 7-methyl-3-hydroxy-octanoyl-ACP => H2O + 7-methyl-trans-oct-2-enoyl-ACP in the cytosol. 7-methyl-3-hydroxy-octanoyl-ACP hydro-lyase (EC 4.2.1.0), no gene assigned.
- NADH + H+ + 7-methyl-trans-oct-2-enoyl-ACP => NAD + 7-methyl-octanoyl-ACP in the cytosol. 7-methyl-trans-oct-2-enoyl-ACP:NAD+ oxidoreductase (A-specific) (EC 1.3.1.0), encoded by 1590_._205_._peg_._118.
- Malonyl-acyl-carrierprotein- + 7-methyl-octanoyl-ACP => CO2 + ACP + 9-methyl-3-oxo-decanoyl-ACP in the cytosol. 7-methyl-octanoyl-ACP:malonyl-[acyl-carrier-protein] C-acyltransferase (decarboxylating) (EC 2.3.1.0), encoded by (1590_._205_._peg_._1033 or 1590_._205_._peg_._128) and 1590_._205_._peg_._124.
- NADPH + H+ + 9-methyl-3-oxo-decanoyl-ACP => NADP + 9-methyl-3-hydroxy-decanoyl-ACP in the cytosol. 9-methyl-3-oxo-decanoyl-ACP:NADP+ oxidoreductase (EC 1.1.1.0), no gene assigned.
- 9-methyl-3-hydroxy-decanoyl-ACP => H2O + 9-methyl-trans-dec-2-enoyl-ACP in the cytosol. 9-methyl-3-hydroxy-decanoyl-ACP hydro-lyase (EC 4.2.1.0), no gene assigned.
- NADH + H+ + 9-methyl-trans-dec-2-enoyl-ACP => NAD + 9-methyl-decanoyl-ACP in the cytosol. 9-methyl-trans-dec-2-enoyl-ACP:NAD+ oxidoreductase (A-specific) (EC 1.3.1.0), encoded by 1590_._205_._peg_._118.
- Malonyl-acyl-carrierprotein- + 9-methyl-decanoyl-ACP => CO2 + ACP + 11-methyl-3-oxo-dodecanoyl-ACP in the cytosol. 9-methyl-decanoyl-ACP:malonyl-[acyl-carrier-protein] C-acyltransferase (decarboxylating) (EC 2.3.1.0), encoded by (1590_._205_._peg_._1033 or 1590_._205_._peg_._128) and 1590_._205_._peg_._124.
- NADPH + H+ + 11-methyl-3-oxo-dodecanoyl-ACP => NADP + 11-methyl-3-hydroxy-dodecanoyl-ACP in the cytosol. 11-methyl-3-oxo-dodecanoyl-ACP:NADP+ oxidoreductase (EC 1.1.1.0), no gene assigned.
- 11-methyl-3-hydroxy-dodecanoyl-ACP => H2O + 11-methyl-trans-dodec-2-enoyl-ACP in the cytosol. 11-methyl-3-hydroxy-dodecanoyl-ACP hydro-lyase (EC 4.2.1.0), no gene assigned.
- NADH + H+ + 11-methyl-trans-dodec-2-enoyl-ACP => NAD + 11-methyl-dodecanoyl-ACP in the cytosol. 11-methyl-trans-dodec-2-enoyl-ACP:NAD+ oxidoreductase (A-specific) (EC 1.3.1.0), encoded by 1590_._205_._peg_._118.
- Malonyl-acyl-carrierprotein- + 11-methyl-dodecanoyl-ACP => CO2 + ACP + 13-methyl-3-oxo-tetra-decanoyl-ACP in the cytosol. 11-methyl-dodecanoyl-ACP:malonyl-[acyl-carrier-protein] C-acyltransferase (decarboxylating) (EC 2.3.1.0), encoded by (1590_._205_._peg_._1033 or 1590_._205_._peg_._128) and 1590_._205_._peg_._124.
- NADPH + H+ + 13-methyl-3-oxo-tetra-decanoyl-ACP => NADP + 13-methyl-3-hydroxy-tetra-decanoyl-ACP in the cytosol. 13-methyl-3-oxo-tetra-decanoyl-ACP:NADP+ oxidoreductase (EC 1.1.1.0), no gene assigned.
- 13-methyl-3-hydroxy-tetra-decanoyl-ACP => H2O + 13-methyl-trans-tetra-dec-2-enoyl-ACP in the cytosol. 13-methyl-3-hydroxy-tetra-decanoyl-ACP hydro-lyase (EC 4.2.1.0), no gene assigned.
- NADH + H+ + 13-methyl-trans-tetra-dec-2-enoyl-ACP => NAD + 13-methyl-tetra-decanoyl-ACP in the cytosol. 13-methyl-trans-tetra-dec-2-enoyl-ACP:NAD+ oxidoreductase (A-specific) (EC 1.3.1.0), encoded by 1590_._205_._peg_._118.
- Malonyl-acyl-carrierprotein- + 13-methyl-tetra-decanoyl-ACP => CO2 + ACP + 15-methyl-3-oxo-hexa-decanoyl-ACP in the cytosol. 13-methyl-tetra-decanoyl-ACP:malonyl-[acyl-carrier-protein] C-acyltransferase (decarboxylating) (EC 2.3.1.0), encoded by (1590_._205_._peg_._1033 or 1590_._205_._peg_._128) and 1590_._205_._peg_._124.
- NADPH + H+ + 15-methyl-3-oxo-hexa-decanoyl-ACP => NADP + 15-methyl-3-hydroxy-hexa-decanoyl-ACP in the cytosol. 15-methyl-3-oxo-hexa-decanoyl-ACP:NADP+ oxidoreductase (EC 1.1.1.0), no gene assigned.
- 15-methyl-3-hydroxy-hexa-decanoyl-ACP => H2O + 15-methyl-trans-hexa-dec-2-enoyl-ACP in the cytosol. 15-methyl-3-hydroxy-hexa-decanoyl-ACP hydro-lyase (EC 4.2.1.0), no gene assigned.
- NADH + H+ + 15-methyl-trans-hexa-dec-2-enoyl-ACP => NAD + 15-methyl-hexa-decanoyl-ACP in the cytosol. 15-methyl-trans-hexa-dec-2-enoyl-ACP:NAD+ oxidoreductase (A-specific) (EC 1.3.1.0), encoded by 1590_._205_._peg_._118.
- NADPH + H+ + 4-methyl-3-oxo-hexanoyl-ACP => NADP + 4-methyl-3-hydroxy-hexanoyl-ACP in the cytosol. 4-methyl-3-oxo-hexanoyl-ACP:NADP+ oxidoreductase (EC 1.1.1.0), no gene assigned.
- 4-methyl-3-hydroxy-hexanoyl-ACP => H2O + 4-methyl-trans-hex-2-enoyl-ACP in the cytosol. 4-methyl-3-hydroxy-hexanoyl-ACP hydro-lyase (EC 4.2.1.0), no gene assigned.
- NADH + H+ + 4-methyl-trans-hex-2-enoyl-ACP => NAD + 4-methyl-hexanoyl-ACP in the cytosol. 4-methyl-trans-hex-2-enoyl-ACP:NAD+ oxidoreductase (A-specific) (EC 1.3.1.0), encoded by 1590_._205_._peg_._118.
- Malonyl-acyl-carrierprotein- + 4-methyl-hexanoyl-ACP => CO2 + ACP + 6-methyl-3-oxo-octanoyl-ACP in the cytosol. 4-methyl-hexanoyl-ACP:malonyl-[acyl-carrier-protein] C-acyltransferase (decarboxylating) (EC 2.3.1.0), encoded by (1590_._205_._peg_._1033 or 1590_._205_._peg_._128) and 1590_._205_._peg_._124.
- NADPH + H+ + 6-methyl-3-oxo-octanoyl-ACP => NADP + 6-methyl-3-hydroxy-octanoyl-ACP in the cytosol. 6-methyl-3-oxo-octanoyl-ACP:NADP+ oxidoreductase (EC 1.1.1.0), no gene assigned.
- 6-methyl-3-hydroxy-octanoyl-ACP => H2O + 6-methyl-trans-oct-2-enoyl-ACP in the cytosol. 6-methyl-3-hydroxy-octanoyl-ACP hydro-lyase (EC 4.2.1.0), no gene assigned.
- NADH + H+ + 6-methyl-trans-oct-2-enoyl-ACP => NAD + 6-methyl-octanoyl-ACP in the cytosol. 6-methyl-trans-oct-2-enoyl-ACP:NAD+ oxidoreductase (A-specific) (EC 1.3.1.0), encoded by 1590_._205_._peg_._118.
- Malonyl-acyl-carrierprotein- + 6-methyl-octanoyl-ACP => CO2 + ACP + 8-methyl-3-oxo-decanoyl-ACP in the cytosol. 6-methyl-octanoyl-ACP:malonyl-[acyl-carrier-protein] C-acyltransferase (decarboxylating) (EC 2.3.1.0), encoded by (1590_._205_._peg_._1033 or 1590_._205_._peg_._128) and 1590_._205_._peg_._124.
- NADPH + H+ + 8-methyl-3-oxo-decanoyl-ACP => NADP + 8-methyl-3-hydroxy-decanoyl-ACP in the cytosol. 8-methyl-3-oxo-decanoyl-ACP:NADP+ oxidoreductase (EC 1.1.1.0), no gene assigned.
- 8-methyl-3-hydroxy-decanoyl-ACP => H2O + 8-methyl-trans-dec-2-enoyl-ACP in the cytosol. 8-methyl-3-hydroxy-decanoyl-ACP hydro-lyase (EC 4.2.1.0), no gene assigned.
- NADH + H+ + 8-methyl-trans-dec-2-enoyl-ACP => NAD + 8-methyl-decanoyl-ACP in the cytosol. 8-methyl-trans-dec-2-enoyl-ACP:NAD+ oxidoreductase (A-specific) (EC 1.3.1.0), encoded by 1590_._205_._peg_._118.
- Malonyl-acyl-carrierprotein- + 8-methyl-decanoyl-ACP => CO2 + ACP + 10-methyl-3-oxo-dodecanoyl-ACP in the cytosol. 8-methyl-decanoyl-ACP:malonyl-[acyl-carrier-protein] C-acyltransferase (decarboxylating) (EC 2.3.1.0), encoded by (1590_._205_._peg_._1033 or 1590_._205_._peg_._128) and 1590_._205_._peg_._124.
- NADPH + H+ + 10-methyl-3-oxo-dodecanoyl-ACP => NADP + 10-methyl-3-hydroxy-dodecanoyl-ACP in the cytosol. 10-methyl-3-oxo-dodecanoyl-ACP:NADP+ oxidoreductase (EC 1.1.1.0), no gene assigned.
- 10-methyl-3-hydroxy-dodecanoyl-ACP => H2O + 10-methyl-trans-dodec-2-enoyl-ACP in the cytosol. 10-methyl-3-hydroxy-dodecanoyl-ACP hydro-lyase (EC 4.2.1.0), no gene assigned.
- NADH + H+ + 10-methyl-trans-dodec-2-enoyl-ACP => NAD + 10-methyl-dodecanoyl-ACP in the cytosol. 10-methyl-trans-dodec-2-enoyl-ACP:NAD+ oxidoreductase (A-specific) (EC 1.3.1.0), encoded by 1590_._205_._peg_._118.
- Malonyl-acyl-carrierprotein- + 10-methyl-dodecanoyl-ACP => CO2 + ACP + 12-methyl-3-oxo-tetra-decanoyl-ACP in the cytosol. 10-methyl-dodecanoyl-ACP:malonyl-[acyl-carrier-protein] C-acyltransferase (decarboxylating) (EC 2.3.1.0), encoded by (1590_._205_._peg_._1033 or 1590_._205_._peg_._128) and 1590_._205_._peg_._124.
- NADPH + H+ + 12-methyl-3-oxo-tetra-decanoyl-ACP => NADP + 12-methyl-3-hydroxy-tetra-decanoyl-ACP in the cytosol. 12-methyl-3-oxo-tetra-decanoyl-ACP:NADP+ oxidoreductase (EC 1.1.1.0), no gene assigned.